N-Glycan biosynthesis in Haliscomenobacter hydrossis (strain ATCC 27775 / DSM 1100 / LMG 10767 / O)
Subsystem of Path2Models BMID000000141125, a genome-scale metabolic model of Haliscomenobacter hydrossis (strain ATCC 27775 / DSM 1100 / LMG 10767 / O). It holds 1 reaction and 1 gene.
The model assigns no subsystems; reactions are grouped by the KEGG pathway of their KEGG reaction, so a group may be only a fragment of its pathway. Arrows are two-way because the pipeline did not curate directions.

1. GDPmannose:dolichyl-phosphate O-beta-D-mannosyltransferase (MNXR59218_i), EC 2.4.1.83
   H(+) + GDP-alpha-D-mannose + Dolichyl phosphate <=> Dolichyl phosphate D-mannose + GDP(2-)  (intracellular)
   Genes: Halhy_6187
   KEGG R01009